Lachnobacterium_bovis_C6A12_[LacbovC6A12_FD]-draft (thh32/MiMiC2): L-ornithine biosynthesis II
Organism: Lachnobacterium bovis C6A12
4 reactions and 2 genes.

1. L-Glutamate:NAD+ oxidoreductase (deaminating), EC 1.4.1.3
   H2O + NAD + L-Glutamate ⇌ H+ + NADH + 2-Oxoglutarate + NH3  (cytosol)

2. L-Glutamate:NADP+ oxidoreductase (deaminating), EC 1.4.1.3
   H2O + L-Glutamate + NADP ⇌ H+ + 2-Oxoglutarate + NH3 + NADPH  (cytosol)
   Genes: scaffold00008_118667_117489

3. L-glutamate-5-semialdehyde:NADP+ 5-oxidoreductase (phosphorylating), EC 1.2.1.41
   H+ + NADPH + L-Glutamyl 5-phosphate → Phosphate + NADP + L-Glutamate5-semialdehyde  (cytosol)
   Genes: scaffold00004_147155_148303

4. (S)-4-Amino-5-oxopentanoate:NADP+ 5-oxidoreductase, EC 1.2.1.41
   NADPH + L-Glutamyl 1-phosphate → Phosphate + NADP + L-Glutamate1-semialdehyde  (cytosol)
   Genes: scaffold00004_147155_148303